Vitamin B6 metabolism in Thiocystis violascens (strain ATCC 17096 / DSM 198 / 6111)
Subsystem of Path2Models BMID000000142842, a genome-scale metabolic model of Thiocystis violascens (strain ATCC 17096 / DSM 198 / 6111). It holds 9 reactions and 6 genes.
The model assigns no subsystems; reactions are grouped by the KEGG pathway of their KEGG reaction, so a group may be only a fragment of its pathway. Arrows are two-way because the pipeline did not curate directions.

1. Pyridoxamine:oxygen oxidoreductase (deaminating) (MNXR14875_i), EC 1.4.3.5
   H2O + dioxygen + pyridoxaminium(1+) ⇌ NH4(+) + hydrogen peroxide + pyridoxal  (intracellular)
   Genes: Thivi_3994
   KEGG R01710

2. Pyridoxamine-5'-phosphate:oxygen oxidoreductase (deaminating) (MNXR4532_i), EC 1.4.3.5
   H2O + pyridoxamine 5'-phosphate(1-) + dioxygen ⇌ NH4(+) + pyridoxal 5'-phosphate + hydrogen peroxide  (intracellular)
   Genes: Thivi_3994
   KEGG R00277

3. Pyridoxine 5-phosphate:oxygen oxidoreductase (MNXR4138_i), EC 1.4.3.5
   dioxygen + pyridoxine 5'-phosphate(2-) ⇌ pyridoxal 5'-phosphate + hydrogen peroxide  (intracellular)
   Genes: Thivi_3994
   KEGG R00278

4. Pyridoxine:oxygen oxidoreductase (deaminating) (MNXR4540_i), EC 1.1.3.12, 1.4.3.5
   dioxygen + pyridoxine ⇌ hydrogen peroxide + pyridoxal  (intracellular)
   Genes: Thivi_3994
   KEGG R01711

5. Pyridoxine:NADP+ 4-oxidoreductase (MNXR6914_i), EC 1.1.1.65
   H(+) + pyridoxal + NADPH ⇌ pyridoxine + NADP(+)  (intracellular)
   Genes: Thivi_3994
   KEGG R01708

6. NAD-dependent threonine 4-phosphate dehydrogenase (MNXR56517_i), EC 1.1.1.262
   2 H(+) + NADH(2-) + (2S)-2-amino-3-oxo-4-(phosphonatooxy)butanoate ⇌ 4-(phosphonooxy)-L-threonine + NAD(+)  (intracellular)
   Genes: Thivi_1123
   KEGG R05681

7. O-Phospho-4-hydroxy-L-threonine phospho-lyase (adding water) (MNXR239_i), EC 4.2.3.1
   H2O + 4-(phosphonooxy)-L-threonine ⇌ 4-hydroxy-L-threonine + phosphate  (intracellular)
   Genes: Thivi_0249
   KEGG R05086

8. O-Phospho-4-hydroxy-L-threonine:2-oxoglutarate aminotransferase (MNXR32039_i), EC 2.6.1.52
   2-oxoglutarate + 4-(phosphonooxy)-L-threonine ⇌ (R)-3-hydroxy-2-oxo-4-(phosphonatoooxy)butanoate + L-glutamate  (intracellular)
   Genes: Thivi_0640 or Thivi_2121
   KEGG R05085

9. pyridoxine 5'-phosphate synthase (MNXR8716_i), EC 2.6.99.2
   H(+) + 2 H2O + pyridoxine 5'-phosphate(2-) + phosphate ⇌ 3-ammonio-2-oxopropyl phosphate(1-) + 1-deoxy-D-xylulose 5-phosphate(2-)  (intracellular)
   Genes: Thivi_0612
   KEGG R05838